AGORA2 Providencia rettgeri DSM 1131: Aminosugar metabolism
Organism: Providencia rettgeri DSM 1131
14 reactions and 17 genes.
Reactions are grouped by the subsystem they have in other AGORA2 strains.

reaction | equation | compartment | EC | gene rule | PMID
N-Acetylneuraminate lyase | N-acetylneuraminate -> N-acetyl-D-mannosamine + Pyruvate | cytoplasm | 4.1.3.3 | 521000.6.peg.3564 | -
N-Acetyl-D-Mannosamine Kinase | N-acetyl-D-mannosamine + ATP -> N-acetyl-D-mannosamine 6-phosphate(2-) + ADP + H+ | cytoplasm | 2.7.1.60 | 521000.6.peg.3568 | -
N-acetylmannosamine 6-phosphate epimerase | N-acetyl-D-mannosamine 6-phosphate(2-) <-> N-acetyl-D-glucosamine 6-phosphate(2-) | cytoplasm | 5.1.3.9 | 521000.6.peg.3569 | -
N-Acetylglucosamine-6-Phosphate Deacetylase | N-acetyl-D-glucosamine 6-phosphate(2-) + H2O -> Acetate + D-Glucosamine 6-phosphate | cytoplasm | 3.5.1.25 | (521000.6.peg.1206 and 521000.6.peg.3087) or 521000.6.peg.3112 | -
Glucosamine-6-Phosphate Deaminase | D-Glucosamine 6-phosphate + H2O -> D-Fructose 6-phosphate + Ammonium | cytoplasm | 3.5.99.6 | 521000.6.peg.3086 or 521000.6.peg.3113 | -
Glutamine-Fructose-6-Phosphate Transaminase | D-Fructose 6-phosphate + L-glutamine -> D-Glucosamine 6-phosphate + L-glutamate | cytoplasm | 2.6.1.16 | 521000.6.1536.peg | -
UDP-N-acetyl-D-glucosamine 2-epimerase (Hydrolysis) | H2O + UDP-N-acetyl-alpha-D-glucosamine(2-) <-> N-acetyl-D-mannosamine + H+ + UDP | cytoplasm | 3.2.1.183, 5.1.3.14, 5.1.3.7 | 521000.6.peg.258 | -
Hexosaminidase | N,N-diacetylchitobiose + H2O <-> 2 N-acetyl-D-glucosamine | cytoplasm | 3.2.1.52 | 521000.6.peg.1693 | -
UDP-N-Acetylglucosamine Diphosphorylase | N-Acetyl-D-glucosamine 1-phosphate + H+ + UTP -> Diphosphate + UDP-N-acetyl-alpha-D-glucosamine(2-) | cytoplasm | 2.7.7.23 | 521000.6.1535_5_4.peg | -
UDP-N-acetylglucosamine 2-epimerase | UDP-N-acetyl-alpha-D-glucosamine(2-) <-> UDP-N-acetyl-D-mannosamine | cytoplasm | 5.1.3.14 | 521000.6.peg.258 | -
UDP-N-acetyl-D-mannosamine oxidoreductase | H2O + 2 NAD+ + UDP-N-acetyl-D-mannosamine -> 3 H+ + 2 NADH + UDP-N-acetyl-D-mannosaminouronate | cytoplasm | 1.1.1.336 | 521000.6.peg.257 | -
UDP-N-Acetylglucosamine 4-Epimerase | UDP-N-acetyl-alpha-D-glucosamine(2-) <-> UDP-N-acetyl-D-galactosamine(2-) | cytoplasm | 5.1.3.7 | 521000.6.peg.1652 or 521000.6.peg.531 | -
UDP-N-acetylglucosamine acyltransferase | (R)-3-Hydroxytetradecanoyl-[acyl-carrier protein] + UDP-N-acetyl-alpha-D-glucosamine(2-) <-> acyl carrier protein + UDP-3-O-(3-hydroxytetradecanoyl)-N-acetylglucosamine | cytoplasm | 2.3.1.129 | 521000.6.peg.3724 | -
UDP-N-acetylglucosamine 1-carboxyvinyltransferase (EC 2.5.1.7) | Phosphoenolpyruvate + UDP-N-acetyl-alpha-D-glucosamine(2-) <-> phosphate + UDP-N-acetyl-3-O-(1-carboxyvinyl)-D-glucosamine | cytoplasm | 2.5.1.7 | 521000.6.peg.3501 | -

Genes: 521000.6.peg.3564, 521000.6.peg.1206, 521000.6.peg.3087, 521000.6.peg.3112, 521000.6.peg.1693, 521000.6.peg.3569, 521000.6.peg.3568, 521000.6.peg.3086, 521000.6.peg.3113, 521000.6.1536.peg, 521000.6.peg.257, 521000.6.peg.258, 521000.6.peg.1652, 521000.6.peg.531, 521000.6.peg.3724, 521000.6.peg.3501, 521000.6.1535_5_4.peg